UDP-alpha-D-glucose biosynthesis I in an organism or community that the file does not name
Subsystem of GCA_025147325.1 (dienerlab/2026_strain_course), a genome-scale metabolic model of an organism or community that the file does not name. It holds 5 reactions and 1 gene.

- Glucose-1-phosphate ⇌ D-glucose-6-phosphate in the cytosol. alpha-D-Glucose 1-phosphate 1,6-phosphomutase (EC 5.4.2.2), encoded by CP102262_1_1998. KEGG R08639; MetaNetX MNXR102548.
- Ribose 1-phosphate ⇌ ribose-5-phosphate in the cytosol. D-Ribose 1,5-phosphomutase (EC 5.4.2.2), encoded by CP102262_1_1998. MetaNetX MNXR106810.
- alpha-D-Hexose 1-phosphate ⇌ alpha-D-Hexose 6-phosphate in the cytosol. alpha-D-Hexose 1-phosphate 1,6-phosphomutase (EC 5.4.2.2), encoded by CP102262_1_1998. KEGG R03319; MetaNetX MNXR108091.
- Glucose-1-phosphate ⇌ beta-D-Glucose 6-phosphate in the cytosol. alpha-D-glucose 1,6-phosphomutase (EC 5.4.2.2), encoded by CP102262_1_1998.
- Ribose 1-phosphate ⇌ alpha-D-Ribose 5-phosphate in the cytosol. D-Ribose 1,5-phosphomutase (EC 5.4.2.2), encoded by CP102262_1_1998.